Organism: Mus musculus
Category: Metabolite Pathway / Metabolic

## Description
A triglyceride (TG, triacylglycerol, TAG, or triacylglyceride) is an ester derived from glycerol and three fatty acids. Triglycerides are the main constituents of body fat in humans and other animals, as well as vegetable fat. They are also present in the blood to enable the bidirectional transference of adipose fat and blood glucose from the liver, and are a major component of human skin oils. (Wikipedia) De novo biosynthesis of triglycerides is also known as the phosphatidic acid pathway, and it is mainly associated with the liver and adipose tissue. All membrane-localized enzymes are coloured dark green in the image. First, dihydroxyacetone phosphate (or glycerone phosphate) from glycolysis is used by the cytosolic enzyme glycerol-3-phosphate dehydrogenase [NAD(+)] to synthesize sn-glycerol 3-phosphate. Second, the mitochondrial outer membrane enzyme glycerol-3-phosphate acyltransferase esterifies an acyl-group to the sn-1 position of sn-glycerol 3-phosphate to form 1-acyl-sn-glycerol 3-phosphate (lysophosphatidic acid or LPA). The next three steps are localized to the endoplasmic reticulum membrane. The enzyme 1-acyl-sn-glycerol-3-phosphate acyltransferase converts LPA into phosphatidic acid (1,2-diacyl-sn-glycerol 3-phosphate) by esterifying an acyl-group to the sn-2 position of the glycerol backbone. Next, magnesium-dependent phosphatidate phosphatase catalyzes the conversion of phosphatidic acid into diacylglycerol. Last, the enzyme diacylglycerol O-acyltransferase synthesizes triacylglycerol from diacylglycerol and a fatty acyl-CoA.

## Reactions among these elements
1. Dihydroxyacetone phosphate + NADH => Glycerol 3-phosphate + NAD; catalyst: Glycerol-3-phosphate dehydrogenase [NAD(+)], cytoplasmic (Gpd1)
2. Tetracosanoyl-CoA   + Glycerol 3-phosphate => Coenzyme A + LysoPA(24:0/0:0); catalyst: Glycerol-3-phosphate acyltransferase (Gpam)
3. LysoPA(24:0/0:0) + Meadoyl-CoA => Coenzyme A + PA(24:0/20:3(5Z,8Z,11Z)); catalyst: 1-Acyl-sn-glycerol-3-phosphate acyltransferase
4. PA(24:0/20:3(5Z,8Z,11Z)) + Water => DG(24:0/20:3(5Z,8Z,11Z)/0:0) + Phosphate; catalyst: Phosphatidate phosphatase
5. DG(24:0/20:3(5Z,8Z,11Z)/0:0) + Dihomo-γ-Linolenoyl-CoA => TG(24:0/20:3(5Z,8Z,11Z)/20:3(8Z,11Z,14Z)) + Coenzyme A; catalyst: Diacylglycerol O-acyltransferase

## Proteins
Glycerol-3-phosphate dehydrogenase [NAD(+)], cytoplasmic (Gpd1, P13707)

## Metabolites
Coenzyme A; DG(24:0/20:3(5Z,8Z,11Z)/0:0); Dihomo-γ-Linolenoyl-CoA; Dihydroxyacetone phosphate; Glycerol 3-phosphate; Hydrogen Ion; LysoPA(24:0/0:0); Meadoyl-CoA; NAD; NADH; PA(24:0/20:3(5Z,8Z,11Z)); Phosphate; Tetracosanoyl-CoA  ; TG(24:0/20:3(5Z,8Z,11Z)/20:3(8Z,11Z,14Z)); Water

## References
PMID 3027100, PMID 3755721, PMID 3015943, PMID 1721057, PMID 16682971, PMID 16141072, PMID 9299423, PMID 14656967, PMID 15367102, PMID 11792863, PMID 11138012, PMID 9789033

Pathway: De Novo Triacylglycerol Biosynthesis TG(24:0/20:3(5Z,8Z,11Z)/20:3(8Z,11Z,14Z)) (SMP0145609)